# Metabolic pathways - Paenibacillus sp. FSL R5-0345 (part 1 of 7)
KEGG pathway paef01100
Organism: Paenibacillus sp. FSL R5-0345 (Prokaryotes > Bacteria > Bacilli > Paenibacillus)
Genes are placed on KEGG's reference pathway by orthology. The organism may not use every step.
Class: Pathway map

[Fatty acid biosynthesis, elongation (module M00083, complete in this genome)]
Step 1: Acetyl-[acyl-carrier protein] + Malonyl-[acyl-carrier protein] <=> Acetoacetyl-[acp]. Acetyl-[acyl-carrier protein] + Malonyl-[acyl-carrier protein] <=> Acetoacetyl-[acp] + CO2 + Acyl-carrier protein (R04355, EC 2.3.1.179). Catalysed by 3-oxoacyl-[acyl-carrier-protein] synthase II: R50345_13060, R50345_13625.
Step 2: Acetoacetyl-[acp] <=> (3R)-3-Hydroxybutanoyl-[acyl-carrier protein]. (3R)-3-Hydroxybutanoyl-[acyl-carrier protein] + NADP+ <=> Acetoacetyl-[acp] + NADPH + H+ (R04533, EC 1.1.1.100). Catalysed by 3-oxoacyl-[acyl-carrier protein] reductase: R50345_11115, R50345_11900, R50345_13615, R50345_15200, R50345_18510, R50345_19715.
Step 3: (3R)-3-Hydroxybutanoyl-[acyl-carrier protein] <=> But-2-enoyl-[acyl-carrier protein]. (3R)-3-Hydroxybutanoyl-[acyl-carrier protein] <=> But-2-enoyl-[acyl-carrier protein] + H2O (R04428, EC 4.2.1.59). Catalysed by 3-hydroxyacyl-[acyl-carrier-protein] dehydratase: R50345_28715.
Step 4: But-2-enoyl-[acyl-carrier protein] <=> Butyryl-[acp]. Butyryl-[acp] + NAD+ <=> But-2-enoyl-[acyl-carrier protein] + NADH + H+ (R04429, EC 1.3.1.9). Catalysed by enoyl-[acyl-carrier protein] reductase / trans-2-enoyl-CoA reductase (NAD+): R50345_13035, R50345_24000.
Step 5: Butyryl-[acp] + Malonyl-[acyl-carrier protein] <=> 3-Oxohexanoyl-[acp]. Butyryl-[acp] + Malonyl-[acyl-carrier protein] <=> 3-Oxohexanoyl-[acp] + CO2 + Acyl-carrier protein (R04952, EC 2.3.1.179). Catalysed by 3-oxoacyl-[acyl-carrier-protein] synthase II: R50345_13060, R50345_13625.
Step 6: 3-Oxohexanoyl-[acp] <=> (3R)-3-Hydroxyhexanoyl-[acyl-carrier protein]. (3R)-3-Hydroxyhexanoyl-[acyl-carrier protein] + NADP+ <=> 3-Oxohexanoyl-[acp] + NADPH + H+ (R04953, EC 1.1.1.100). Catalysed by 3-oxoacyl-[acyl-carrier protein] reductase: R50345_11115, R50345_11900, R50345_13615, R50345_15200, R50345_18510, R50345_19715.
Step 7: (3R)-3-Hydroxyhexanoyl-[acyl-carrier protein] <=> trans-Hex-2-enoyl-[acp]. (3R)-3-Hydroxyhexanoyl-[acyl-carrier protein] <=> trans-Hex-2-enoyl-[acp] + H2O (R04954, EC 4.2.1.59). Catalysed by 3-hydroxyacyl-[acyl-carrier-protein] dehydratase: R50345_28715.
Step 8: trans-Hex-2-enoyl-[acp] <=> Hexanoyl-[acp]. Hexanoyl-[acp] + NAD+ <=> trans-Hex-2-enoyl-[acp] + NADH + H+ (R04955, EC 1.3.1.9). Catalysed by enoyl-[acyl-carrier protein] reductase / trans-2-enoyl-CoA reductase (NAD+): R50345_13035, R50345_24000.
Step 9: Hexanoyl-[acp] + Malonyl-[acyl-carrier protein] <=> 3-Oxooctanoyl-[acp]. Hexanoyl-[acp] + Malonyl-[acyl-carrier protein] <=> 3-Oxooctanoyl-[acp] + CO2 + Acyl-carrier protein (R04957, EC 2.3.1.179). Catalysed by 3-oxoacyl-[acyl-carrier-protein] synthase II: R50345_13060, R50345_13625.
Step 10: 3-Oxooctanoyl-[acp] <=> (3R)-3-Hydroxyoctanoyl-[acyl-carrier protein]. (3R)-3-Hydroxyoctanoyl-[acyl-carrier protein] + NADP+ <=> 3-Oxooctanoyl-[acp] + NADPH + H+ (R04536, EC 1.1.1.100). Catalysed by 3-oxoacyl-[acyl-carrier protein] reductase: R50345_11115, R50345_11900, R50345_13615, R50345_15200, R50345_18510, R50345_19715.
Step 11: (3R)-3-Hydroxyoctanoyl-[acyl-carrier protein] <=> trans-Oct-2-enoyl-[acp]. (3R)-3-Hydroxyoctanoyl-[acyl-carrier protein] <=> trans-Oct-2-enoyl-[acp] + H2O (R04537, EC 4.2.1.59). Catalysed by 3-hydroxyacyl-[acyl-carrier-protein] dehydratase: R50345_28715.
Step 12: trans-Oct-2-enoyl-[acp] <=> Octanoyl-[acp]. Octanoyl-[acp] + NAD+ <=> trans-Oct-2-enoyl-[acp] + NADH + H+ (R04958, EC 1.3.1.9). Catalysed by enoyl-[acyl-carrier protein] reductase / trans-2-enoyl-CoA reductase (NAD+): R50345_13035, R50345_24000.
Step 13: Octanoyl-[acp] + Malonyl-[acyl-carrier protein] <=> 3-Oxodecanoyl-[acp]. Octanoyl-[acp] + Malonyl-[acyl-carrier protein] <=> 3-Oxodecanoyl-[acp] + CO2 + Acyl-carrier protein (R04960, EC 2.3.1.179). Catalysed by 3-oxoacyl-[acyl-carrier-protein] synthase II: R50345_13060, R50345_13625.
Step 14: 3-Oxodecanoyl-[acp] <=> (3R)-3-Hydroxydecanoyl-[acyl-carrier protein]. (3R)-3-Hydroxydecanoyl-[acyl-carrier protein] + NADP+ <=> 3-Oxodecanoyl-[acp] + NADPH (R04534, EC 1.1.1.100). Catalysed by 3-oxoacyl-[acyl-carrier protein] reductase: R50345_11115, R50345_11900, R50345_13615, R50345_15200, R50345_18510, R50345_19715.
Step 15: (3R)-3-Hydroxydecanoyl-[acyl-carrier protein] <=> trans-Dec-2-enoyl-[acp]. (3R)-3-Hydroxydecanoyl-[acyl-carrier protein] <=> trans-Dec-2-enoyl-[acp] + H2O (R04535, EC 4.2.1.59). Catalysed by 3-hydroxyacyl-[acyl-carrier-protein] dehydratase: R50345_28715.
Step 16: trans-Dec-2-enoyl-[acp] <=> Decanoyl-[acp]. Decanoyl-[acp] + NAD+ <=> trans-Dec-2-enoyl-[acp] + NADH + H+ (R04961, EC 1.3.1.9). Catalysed by enoyl-[acyl-carrier protein] reductase / trans-2-enoyl-CoA reductase (NAD+): R50345_13035, R50345_24000.
Step 17: Decanoyl-[acp] + Malonyl-[acyl-carrier protein] <=> 3-Oxododecanoyl-[acp]. Decanoyl-[acp] + Malonyl-[acyl-carrier protein] <=> 3-Oxododecanoyl-[acp] + CO2 + Acyl-carrier protein (R04963, EC 2.3.1.179). Catalysed by 3-oxoacyl-[acyl-carrier-protein] synthase II: R50345_13060, R50345_13625.
Step 18: 3-Oxododecanoyl-[acp] <=> (3R)-3-Hydroxydodecanoyl-[acyl-carrier protein]. (3R)-3-Hydroxydodecanoyl-[acyl-carrier protein] + NADP+ <=> 3-Oxododecanoyl-[acp] + NADPH + H+ (R04964, EC 1.1.1.100). Catalysed by 3-oxoacyl-[acyl-carrier protein] reductase: R50345_11115, R50345_11900, R50345_13615, R50345_15200, R50345_18510, R50345_19715.
Step 19: (3R)-3-Hydroxydodecanoyl-[acyl-carrier protein] <=> trans-Dodec-2-enoyl-[acp]. (3R)-3-Hydroxydodecanoyl-[acyl-carrier protein] <=> trans-Dodec-2-enoyl-[acp] + H2O (R04965, EC 4.2.1.59). Catalysed by 3-hydroxyacyl-[acyl-carrier-protein] dehydratase: R50345_28715.
Step 20: trans-Dodec-2-enoyl-[acp] <=> Dodecanoyl-[acyl-carrier protein]. Dodecanoyl-[acyl-carrier protein] + NAD+ <=> trans-Dodec-2-enoyl-[acp] + NADH + H+ (R04724, EC 1.3.1.9). Catalysed by enoyl-[acyl-carrier protein] reductase / trans-2-enoyl-CoA reductase (NAD+): R50345_13035, R50345_24000.
Step 21: Dodecanoyl-[acyl-carrier protein] + Malonyl-[acyl-carrier protein] <=> 3-Oxotetradecanoyl-[acp]. Dodecanoyl-[acyl-carrier protein] + Malonyl-[acyl-carrier protein] <=> 3-Oxotetradecanoyl-[acp] + CO2 + Acyl-carrier protein (R04726, EC 2.3.1.179). Catalysed by 3-oxoacyl-[acyl-carrier-protein] synthase II: R50345_13060, R50345_13625.
Step 22: 3-Oxotetradecanoyl-[acp] <=> (3R)-3-Hydroxytetradecanoyl-[acyl-carrier protein]. (3R)-3-Hydroxytetradecanoyl-[acyl-carrier protein] + NADP+ <=> 3-Oxotetradecanoyl-[acp] + NADPH + H+ (R04566, EC 1.1.1.100). Catalysed by 3-oxoacyl-[acyl-carrier protein] reductase: R50345_11115, R50345_11900, R50345_13615, R50345_15200, R50345_18510, R50345_19715.
Step 23: (3R)-3-Hydroxytetradecanoyl-[acyl-carrier protein] <=> trans-Tetradec-2-enoyl-[acp]. (3R)-3-Hydroxytetradecanoyl-[acyl-carrier protein] <=> trans-Tetradec-2-enoyl-[acp] + H2O (R04568, EC 4.2.1.59). Catalysed by 3-hydroxyacyl-[acyl-carrier-protein] dehydratase: R50345_28715.
Step 24: trans-Tetradec-2-enoyl-[acp] <=> Tetradecanoyl-[acp]. Tetradecanoyl-[acp] + NAD+ <=> trans-Tetradec-2-enoyl-[acp] + NADH + H+ (R04966, EC 1.3.1.9). Catalysed by enoyl-[acyl-carrier protein] reductase / trans-2-enoyl-CoA reductase (NAD+): R50345_13035, R50345_24000.
Step 25: Tetradecanoyl-[acp] + Malonyl-[acyl-carrier protein] <=> 3-Oxohexadecanoyl-[acp]. Tetradecanoyl-[acp] + Malonyl-[acyl-carrier protein] <=> 3-Oxohexadecanoyl-[acp] + CO2 + Acyl-carrier protein (R04968, EC 2.3.1.179). Catalysed by 3-oxoacyl-[acyl-carrier-protein] synthase II: R50345_13060, R50345_13625.
Step 26: 3-Oxohexadecanoyl-[acp] <=> (3R)-3-Hydroxypalmitoyl-[acyl-carrier protein]. (3R)-3-Hydroxypalmitoyl-[acyl-carrier protein] + NADP+ <=> 3-Oxohexadecanoyl-[acp] + NADPH + H+ (R04543, EC 1.1.1.100). Catalysed by 3-oxoacyl-[acyl-carrier protein] reductase: R50345_11115, R50345_11900, R50345_13615, R50345_15200, R50345_18510, R50345_19715.
Step 27: (3R)-3-Hydroxypalmitoyl-[acyl-carrier protein] <=> trans-Hexadec-2-enoyl-[acp]. (3R)-3-Hydroxypalmitoyl-[acyl-carrier protein] <=> trans-Hexadec-2-enoyl-[acp] + H2O (R04544, EC 4.2.1.59). Catalysed by 3-hydroxyacyl-[acyl-carrier-protein] dehydratase: R50345_28715.
Step 28: trans-Hexadec-2-enoyl-[acp] <=> Hexadecanoyl-[acp]. Hexadecanoyl-[acp] + NAD+ <=> trans-Hexadec-2-enoyl-[acp] + NADH + H+ (R04969, EC 1.3.1.9). Catalysed by enoyl-[acyl-carrier protein] reductase / trans-2-enoyl-CoA reductase (NAD+): R50345_13035, R50345_24000.

[Citrate cycle (TCA cycle, Krebs cycle) (module M00009, complete in this genome)]
Step 1: Acetyl-CoA + Oxaloacetate <=> Citrate. Citrate + CoA <=> Acetyl-CoA + H2O + Oxaloacetate (R00351, EC 2.3.3.1, 2.3.3.5). Catalysed by citrate synthase: R50345_09630.
Step 2: Citrate <=> Isocitrate. Citrate <=> cis-Aconitate + H2O (R01325, EC 4.2.1.3). Catalysed by aconitate hydratase: R50345_02955. Then: Isocitrate <=> cis-Aconitate + H2O (R01900, EC 4.2.1.3). Catalysed by aconitate hydratase: R50345_02955. Alternatively: Citrate <=> Isocitrate (R01324, EC 4.2.1.3). Catalysed by aconitate hydratase: R50345_02955.
Step 3: Isocitrate <=> 2-Oxoglutarate. Isocitrate + NADP+ <=> Oxalosuccinate + NADPH + H+ (R01899, EC 1.1.1.42). Catalysed by isocitrate dehydrogenase: R50345_09635. Then: Oxalosuccinate <=> 2-Oxoglutarate + CO2 (R00268, EC 1.1.1.42). Catalysed by isocitrate dehydrogenase: R50345_09635. Alternatively: Isocitrate + NADP+ <=> 2-Oxoglutarate + CO2 + NADPH + H+ (R00267, EC 1.1.1.42). Catalysed by isocitrate dehydrogenase: R50345_09635.
Step 4: 2-Oxoglutarate + Enzyme N6-(lipoyl)lysine => [Dihydrolipoyllysine-residue succinyltransferase] S-succinyldihydrolipoyllysine. 2-Oxoglutarate + Thiamin diphosphate <=> 3-Carboxy-1-hydroxypropyl-ThPP + CO2 (R00621, EC 1.2.4.2). Catalysed by 2-oxoglutarate dehydrogenase E1 component: R50345_01785. Then: 3-Carboxy-1-hydroxypropyl-ThPP + Enzyme N6-(lipoyl)lysine <=> [Dihydrolipoyllysine-residue succinyltransferase] S-succinyldihydrolipoyllysine + Thiamin diphosphate (R03316, EC 1.2.4.2). Catalysed by 2-oxoglutarate dehydrogenase E1 component: R50345_01785. Alternatively: 2-Oxoglutarate + Enzyme N6-(lipoyl)lysine <=> [Dihydrolipoyllysine-residue succinyltransferase] S-succinyldihydrolipoyllysine + CO2 (R01700, EC 1.2.4.2). Catalysed by 2-oxoglutarate dehydrogenase E1 component: R50345_01785.
Step 5: [Dihydrolipoyllysine-residue succinyltransferase] S-succinyldihydrolipoyllysine => Succinyl-CoA + Enzyme N6-(dihydrolipoyl)lysine. Succinyl-CoA + Enzyme N6-(dihydrolipoyl)lysine <=> CoA + [Dihydrolipoyllysine-residue succinyltransferase] S-succinyldihydrolipoyllysine (R02570, EC 2.3.1.61). Catalysed by 2-oxoglutarate dehydrogenase E2 component (dihydrolipoamide succinyltransferase): R50345_01780.
Step 6: Enzyme N6-(dihydrolipoyl)lysine <=> Enzyme N6-(lipoyl)lysine. Enzyme N6-(dihydrolipoyl)lysine + NAD+ <=> Enzyme N6-(lipoyl)lysine + NADH + H+ (R07618, EC 1.8.1.4). Catalysed by dihydrolipoyl dehydrogenase: R50345_03610, R50345_16920, R50345_21385.
Step 7: Succinyl-CoA <=> Succinate. ATP + Succinate + CoA <=> ADP + Orthophosphate + Succinyl-CoA (R00405, EC 6.2.1.5). Catalysed by succinyl-CoA synthetase alpha subunit: R50345_18900; succinyl-CoA synthetase beta subunit: sucC (R50345_18905).
Step 8: Succinate <=> Fumarate. Quinone + Succinate <=> Hydroquinone + Fumarate (R02164, EC 1.3.5.1). Catalysed by succinate dehydrogenase flavoprotein subunit: sdhA (R50345_25575); succinate dehydrogenase iron-sulfur subunit: sdhB (R50345_25570); succinate dehydrogenase cytochrome b subunit: R50345_25580.
Step 9: Fumarate <=> (S)-Malate. (S)-Malate <=> Fumarate + H2O (R01082, EC 4.2.1.2). Catalysed by fumarate hydratase, class I: R50345_09670.
Step 10: (S)-Malate <=> Oxaloacetate. (S)-Malate + NAD+ <=> Oxaloacetate + NADH + H+ (R00342, EC 1.1.1.37). Catalysed by malate dehydrogenase: R50345_09640. Alternatively: (S)-Malate + Quinone <=> Oxaloacetate + Hydroquinone (R00361, EC 1.1.5.4). Catalysed by malate dehydrogenase (quinone): R50345_14280.

[Tetrahydrofolate biosynthesis, GTP => THF (module M00126, complete in this genome)]
Step 1: GTP <=> Formamidopyrimidine nucleoside triphosphate. GTP + H2O <=> Formamidopyrimidine nucleoside triphosphate (R00428, EC 3.5.4.16). Catalysed by GTP cyclohydrolase IA: R50345_02935.
Step 2: Formamidopyrimidine nucleoside triphosphate <=> 2,5-Diaminopyrimidine nucleoside triphosphate. Formamidopyrimidine nucleoside triphosphate + H2O <=> 2,5-Diaminopyrimidine nucleoside triphosphate + Formate (R05046, EC 3.5.4.16). Catalysed by GTP cyclohydrolase IA: R50345_02935.
Step 3: 2,5-Diaminopyrimidine nucleoside triphosphate <=> 2,5-Diamino-6-(5'-triphosphoryl-3',4'-trihydroxy-2'-oxopentyl)-amino-4-oxopyrimidine (R05048, EC 3.5.4.16). Catalysed by GTP cyclohydrolase IA: R50345_02935.
Step 4: 2,5-Diamino-6-(5'-triphosphoryl-3',4'-trihydroxy-2'-oxopentyl)-amino-4-oxopyrimidine <=> 7,8-Dihydroneopterin 3'-triphosphate. 7,8-Dihydroneopterin 3'-triphosphate + H2O <=> 2,5-Diamino-6-(5'-triphosphoryl-3',4'-trihydroxy-2'-oxopentyl)-amino-4-oxopyrimidine (R04639, EC 3.5.4.16). Catalysed by GTP cyclohydrolase IA: R50345_02935.
Step 5: 7,8-Dihydroneopterin 3'-triphosphate <=> Dihydroneopterin phosphate. Reaction R04638. No gene is listed for this step.
Step 6: Dihydroneopterin phosphate <=> 7,8-Dihydroneopterin. Reaction R04621. No gene is listed for this step.
- Alternative to steps 5-6: 7,8-Dihydroneopterin 3'-triphosphate <=> 7,8-Dihydroneopterin. 7,8-Dihydroneopterin 3'-triphosphate + 3 H2O <=> 7,8-Dihydroneopterin + 3 Orthophosphate (R04620, EC 3.1.3.1). Catalysed by alkaline phosphatase: R50345_19925.
Step 7: 7,8-Dihydroneopterin <=> 6-(Hydroxymethyl)-7,8-dihydropterin. 7,8-Dihydroneopterin <=> Glycolaldehyde + 6-(Hydroxymethyl)-7,8-dihydropterin (R03504, EC 4.1.2.25). Catalysed by 7,8-dihydroneopterin aldolase/epimerase/oxygenase: R50345_00420.
Step 8: 6-(Hydroxymethyl)-7,8-dihydropterin <=> 6-Hydroxymethyl-7,8-dihydropterin diphosphate. ATP + 6-(Hydroxymethyl)-7,8-dihydropterin <=> AMP + 6-Hydroxymethyl-7,8-dihydropterin diphosphate (R03503, EC 2.7.6.3). Catalysed by 2-amino-4-hydroxy-6-hydroxymethyldihydropteridine diphosphokinase: R50345_00425.
Step 9: From the product of step 7: 6-(Hydroxymethyl)-7,8-dihydropterin <=> Dihydropteroate. 6-(Hydroxymethyl)-7,8-dihydropterin + 4-Aminobenzoate <=> Dihydropteroate + H2O (R03066, EC 2.5.1.15). Catalysed by dihydropteroate synthase: R50345_00415.
Step 10: From the product of step 8: 6-Hydroxymethyl-7,8-dihydropterin diphosphate <=> Dihydropteroate. 6-Hydroxymethyl-7,8-dihydropterin diphosphate + 4-Aminobenzoate <=> Diphosphate + Dihydropteroate (R03067, EC 2.5.1.15). Catalysed by dihydropteroate synthase: R50345_00415.
Step 11: Dihydropteroate <=> Dihydrofolate. ATP + Dihydropteroate + L-Glutamate <=> ADP + Orthophosphate + Dihydrofolate (R02237, EC 6.3.2.12, 6.3.2.17). Catalysed by dihydrofolate synthase / folylpolyglutamate synthase: R50345_24310.
Step 12: Dihydrofolate <=> Tetrahydrofolate. Tetrahydrofolate + NAD+ <=> Dihydrofolate + NADH + H+ (R00936, EC 1.5.1.3). Catalysed by dihydrofolate reductase: R50345_16905. Alternatively: Tetrahydrofolate + NADP+ <=> Dihydrofolate + NADPH + H+ (R00939, EC 1.5.1.3). Catalysed by dihydrofolate reductase: R50345_16905.

[De novo purine biosynthesis, PRPP + glutamine => IMP (module M00048, complete in this genome)]
Step 1: 5-Phospho-alpha-D-ribose 1-diphosphate + L-Glutamine <=> 5-Phosphoribosylamine. 5-Phosphoribosylamine + Diphosphate + L-Glutamate <=> L-Glutamine + 5-Phospho-alpha-D-ribose 1-diphosphate + H2O (R01072, EC 2.4.2.14). Catalysed by amidophosphoribosyltransferase: R50345_03235.
Step 2: 5-Phosphoribosylamine <=> 5'-Phosphoribosylglycinamide. ATP + 5-Phosphoribosylamine + Glycine <=> ADP + Orthophosphate + 5'-Phosphoribosylglycinamide (R04144, EC 6.3.4.13). Catalysed by phosphoribosylamine---glycine ligase: R50345_03260.
Step 3: 5'-Phosphoribosylglycinamide <=> 5'-Phosphoribosyl-N-formylglycinamide. 10-Formyltetrahydrofolate + 5'-Phosphoribosylglycinamide <=> Tetrahydrofolate + 5'-Phosphoribosyl-N-formylglycinamide (R04325, EC 2.1.2.2). Catalysed by phosphoribosylglycinamide formyltransferase 1: R50345_03250. Alternatively: Formate + ATP + 5'-Phosphoribosylglycinamide <=> ADP + Orthophosphate + 5'-Phosphoribosyl-N-formylglycinamide (R06974, EC 6.3.1.21). Catalysed by phosphoribosylglycinamide formyltransferase 2: purT (R50345_20430).
Step 4: 5'-Phosphoribosyl-N-formylglycinamide <=> 2-(Formamido)-N1-(5'-phosphoribosyl)acetamidine. ATP + 5'-Phosphoribosyl-N-formylglycinamide + L-Glutamine + H2O <=> ADP + Orthophosphate + 2-(Formamido)-N1-(5'-phosphoribosyl)acetamidine + L-Glutamate (R04463, EC 6.3.5.3). Catalysed by phosphoribosylformylglycinamidine synthase subunit PurS: R50345_03220; phosphoribosylformylglycinamidine synthase subunit PurQ / glutaminase: R50345_03225; phosphoribosylformylglycinamidine synthase subunit PurL: R50345_03230.
Step 5: 2-(Formamido)-N1-(5'-phosphoribosyl)acetamidine <=> Aminoimidazole ribotide. ATP + 2-(Formamido)-N1-(5'-phosphoribosyl)acetamidine <=> ADP + Orthophosphate + Aminoimidazole ribotide (R04208, EC 6.3.3.1). Catalysed by phosphoribosylformylglycinamidine cyclo-ligase: R50345_03245.
Step 6: Aminoimidazole ribotide <=> 5-Carboxyamino-1-(5-phospho-D-ribosyl)imidazole. ATP + Aminoimidazole ribotide + HCO3- <=> ADP + Orthophosphate + 5-Carboxyamino-1-(5-phospho-D-ribosyl)imidazole (R07404, EC 6.3.4.18). Catalysed by 5-(carboxyamino)imidazole ribonucleotide synthase: R50345_03205.
Step 7: 5-Carboxyamino-1-(5-phospho-D-ribosyl)imidazole <=> 1-(5-Phospho-D-ribosyl)-5-amino-4-imidazolecarboxylate (R07405, EC 5.4.99.18). Catalysed by 5-(carboxyamino)imidazole ribonucleotide mutase: R50345_03200.
Step 8: 1-(5-Phospho-D-ribosyl)-5-amino-4-imidazolecarboxylate <=> 1-(5'-Phosphoribosyl)-5-amino-4-(N-succinocarboxamide)-imidazole. ATP + 1-(5-Phospho-D-ribosyl)-5-amino-4-imidazolecarboxylate + L-Aspartate <=> ADP + Orthophosphate + 1-(5'-Phosphoribosyl)-5-amino-4-(N-succinocarboxamide)-imidazole (R04591, EC 6.3.2.6). Catalysed by phosphoribosylaminoimidazole-succinocarboxamide synthase: R50345_03215.
Step 9: 1-(5'-Phosphoribosyl)-5-amino-4-(N-succinocarboxamide)-imidazole <=> 1-(5'-Phosphoribosyl)-5-amino-4-imidazolecarboxamide. 1-(5'-Phosphoribosyl)-5-amino-4-(N-succinocarboxamide)-imidazole <=> Fumarate + 1-(5'-Phosphoribosyl)-5-amino-4-imidazolecarboxamide (R04559, EC 4.3.2.2). Catalysed by adenylosuccinate lyase: R50345_03210.
Step 10: 1-(5'-Phosphoribosyl)-5-amino-4-imidazolecarboxamide <=> 1-(5'-Phosphoribosyl)-5-formamido-4-imidazolecarboxamide. 10-Formyltetrahydrofolate + 1-(5'-Phosphoribosyl)-5-amino-4-imidazolecarboxamide <=> Tetrahydrofolate + 1-(5'-Phosphoribosyl)-5-formamido-4-imidazolecarboxamide (R04560, EC 2.1.2.3). Catalysed by phosphoribosylaminoimidazolecarboxamide formyltransferase / IMP cyclohydrolase: purH (R50345_03255).
Step 11: 1-(5'-Phosphoribosyl)-5-formamido-4-imidazolecarboxamide <=> IMP. IMP + H2O <=> 1-(5'-Phosphoribosyl)-5-formamido-4-imidazolecarboxamide (R01127, EC 3.5.4.10). Catalysed by phosphoribosylaminoimidazolecarboxamide formyltransferase / IMP cyclohydrolase: purH.

[Pentose phosphate pathway (Pentose phosphate cycle) (module M00004, complete in this genome)]
Step 1: beta-D-Glucose 6-phosphate <=> D-Glucono-1,5-lactone 6-phosphate. beta-D-Glucose 6-phosphate + NADP+ <=> D-Glucono-1,5-lactone 6-phosphate + NADPH + H+ (R02736, EC 1.1.1.363, 1.1.1.49). Catalysed by glucose-6-phosphate 1-dehydrogenase: R50345_17480, R50345_26235. Alternatively: beta-D-Glucose 6-phosphate + NAD+ <=> D-Glucono-1,5-lactone 6-phosphate + NADH + H+ (R10907, EC 1.1.1.363). Catalysed by glucose-6-phosphate 1-dehydrogenase: R50345_17480, R50345_26235.
Step 2: D-Glucono-1,5-lactone 6-phosphate <=> 6-Phospho-D-gluconate. D-Glucono-1,5-lactone 6-phosphate + H2O <=> 6-Phospho-D-gluconate (R02035, EC 3.1.1.31). Catalysed by 6-phosphogluconolactonase: R50345_02100, R50345_12760.
Step 3: 6-Phospho-D-gluconate <=> D-Ribulose 5-phosphate. 6-Phospho-D-gluconate + NADP+ <=> D-Ribulose 5-phosphate + CO2 + NADPH + H+ (R01528, EC 1.1.1.44). Catalysed by 6-phosphogluconate dehydrogenase: R50345_12315, R50345_17475. Alternatively: 6-Phospho-D-gluconate + NAD+ <=> D-Ribulose 5-phosphate + CO2 + NADH + H+ (R10221, EC 1.1.1.343). Catalysed by 6-phosphogluconate dehydrogenase: R50345_12315, R50345_17475.
Step 4: D-Ribulose 5-phosphate <=> D-Xylulose 5-phosphate (R01529, EC 5.1.3.1). Catalysed by ribulose-phosphate 3-epimerase: R50345_12600.
Step 5: From the product of step 3: D-Ribulose 5-phosphate <=> D-Ribose 5-phosphate. D-Ribose 5-phosphate <=> D-Ribulose 5-phosphate (R01056, EC 5.3.1.6). Catalysed by ribose 5-phosphate isomerase A: R50345_12810, R50345_29725.
Step 6: D-Ribose 5-phosphate + D-Xylulose 5-phosphate <=> Sedoheptulose 7-phosphate + D-Glyceraldehyde 3-phosphate. Sedoheptulose 7-phosphate + D-Glyceraldehyde 3-phosphate <=> D-Ribose 5-phosphate + D-Xylulose 5-phosphate (R01641, EC 2.2.1.1). Catalysed by transketolase: R50345_06275.
Step 7: Sedoheptulose 7-phosphate + D-Glyceraldehyde 3-phosphate <=> D-Erythrose 4-phosphate + D-Fructose 6-phosphate (R08575, EC 2.2.1.2). Catalysed by transaldolase: R50345_12795.
Step 8: D-Erythrose 4-phosphate + D-Xylulose 5-phosphate <=> D-Fructose 6-phosphate + D-Glyceraldehyde 3-phosphate. D-Fructose 6-phosphate + D-Glyceraldehyde 3-phosphate <=> D-Erythrose 4-phosphate + D-Xylulose 5-phosphate (R01067, EC 2.2.1.1). Catalysed by transketolase: R50345_06275.
Step 9: D-Fructose 6-phosphate <=> alpha-D-Glucose 6-phosphate. alpha-D-Glucose 6-phosphate <=> D-Fructose 6-phosphate (R13199, EC 5.3.1.9). Catalysed by glucose-6-phosphate isomerase: R50345_06295.
Step 10: alpha-D-Glucose 6-phosphate <=> beta-D-Glucose 6-phosphate (R02739, EC 5.3.1.9). Catalysed by glucose-6-phosphate isomerase: R50345_06295.

[Valine/isoleucine biosynthesis, pyruvate => valine / 2-oxobutanoate => isoleucine (module M00019, complete in this genome)]
Step 1: Pyruvate <=> (S)-2-Acetolactate. (S)-2-Acetolactate + CO2 <=> 2 Pyruvate (R00226, EC 2.2.1.6). Catalysed by acetolactate synthase I/II/III large subunit: R50345_06780, R50345_20950; acetolactate synthase I/III small subunit: R50345_06785.
Step 2: (S)-2-Acetolactate <=> 3-Hydroxy-3-methyl-2-oxobutanoic acid (R05071, EC 1.1.1.86). Catalysed by ketol-acid reductoisomerase: R50345_06790.
Step 3: 3-Hydroxy-3-methyl-2-oxobutanoic acid => (R)-2,3-Dihydroxy-3-methylbutanoate. (R)-2,3-Dihydroxy-3-methylbutanoate + NADP+ <=> 3-Hydroxy-3-methyl-2-oxobutanoic acid + NADPH + H+ (R04440, EC 1.1.1.86). Catalysed by ketol-acid reductoisomerase: R50345_06790.
- Alternative to steps 2-3: (S)-2-Acetolactate => (R)-2,3-Dihydroxy-3-methylbutanoate. (R)-2,3-Dihydroxy-3-methylbutanoate + NADP+ <=> (S)-2-Acetolactate + NADPH + H+ (R04439, EC 1.1.1.86). Catalysed by ketol-acid reductoisomerase: R50345_06790.
Step 4: (R)-2,3-Dihydroxy-3-methylbutanoate <=> 3-Methyl-2-oxobutanoic acid. (R)-2,3-Dihydroxy-3-methylbutanoate <=> 3-Methyl-2-oxobutanoic acid + H2O (R04441, EC 4.2.1.9). Catalysed by dihydroxy-acid dehydratase: R50345_08145.
Step 5: 3-Methyl-2-oxobutanoic acid <=> L-Valine. L-Valine + 2-Oxoglutarate <=> 3-Methyl-2-oxobutanoic acid + L-Glutamate (R01214, EC 2.6.1.42). Catalysed by branched-chain amino acid aminotransferase: R50345_24155.
Step 6: New starting compound: 2-Oxobutanoate <=> (S)-2-Aceto-2-hydroxybutanoate. Pyruvate + 2-Oxobutanoate <=> (S)-2-Aceto-2-hydroxybutanoate + CO2 (R08648, EC 2.2.1.6). Catalysed by acetolactate synthase I/II/III large subunit: R50345_06780, R50345_20950; acetolactate synthase I/III small subunit: R50345_06785.
Step 7: (S)-2-Aceto-2-hydroxybutanoate <=> (R)-3-Hydroxy-3-methyl-2-oxopentanoate (R05069, EC 1.1.1.86). Catalysed by ketol-acid reductoisomerase: R50345_06790.
Step 8: (R)-3-Hydroxy-3-methyl-2-oxopentanoate => (R)-2,3-Dihydroxy-3-methylpentanoate. (R)-2,3-Dihydroxy-3-methylpentanoate + NADP+ <=> (R)-3-Hydroxy-3-methyl-2-oxopentanoate + NADPH + H+ (R05068, EC 1.1.1.86). Catalysed by ketol-acid reductoisomerase: R50345_06790.
Step 9: (R)-2,3-Dihydroxy-3-methylpentanoate <=> (S)-3-Methyl-2-oxopentanoic acid. (R)-2,3-Dihydroxy-3-methylpentanoate <=> (S)-3-Methyl-2-oxopentanoic acid + H2O (R05070, EC 4.2.1.9). Catalysed by dihydroxy-acid dehydratase: R50345_08145.
Step 10: (S)-3-Methyl-2-oxopentanoic acid <=> L-Isoleucine. L-Isoleucine + 2-Oxoglutarate <=> (S)-3-Methyl-2-oxopentanoic acid + L-Glutamate (R02199, EC 2.6.1.42). Catalysed by branched-chain amino acid aminotransferase: R50345_24155.

[Histidine biosynthesis, PRPP => histidine (module M00026, complete in this genome)]
Step 1: 5-Phospho-alpha-D-ribose 1-diphosphate <=> 1-(5-Phospho-D-ribosyl)-ATP. 1-(5-Phospho-D-ribosyl)-ATP + Diphosphate <=> ATP + 5-Phospho-alpha-D-ribose 1-diphosphate (R01071, EC 2.4.2.17). Catalysed by ATP phosphoribosyltransferase: R50345_00810; ATP phosphoribosyltransferase regulatory subunit: R50345_00805.
Step 2: 1-(5-Phospho-D-ribosyl)-ATP <=> Phosphoribosyl-AMP. 1-(5-Phospho-D-ribosyl)-ATP + H2O <=> Phosphoribosyl-AMP + Diphosphate (R04035, EC 3.6.1.31). Catalysed by phosphoribosyl-AMP cyclohydrolase / phosphoribosyl-ATP pyrophosphohydrolase: R50345_00840.
Step 3: Phosphoribosyl-AMP <=> 5-(5-Phospho-D-ribosylaminoformimino)-1-(5-phosphoribosyl)-imidazole-4-carboxamide. Phosphoribosyl-AMP + H2O <=> 5-(5-Phospho-D-ribosylaminoformimino)-1-(5-phosphoribosyl)-imidazole-4-carboxamide (R04037, EC 3.5.4.19). Catalysed by phosphoribosyl-AMP cyclohydrolase / phosphoribosyl-ATP pyrophosphohydrolase: R50345_00840.
Step 4: 5-(5-Phospho-D-ribosylaminoformimino)-1-(5-phosphoribosyl)-imidazole-4-carboxamide <=> N-(5'-Phospho-D-1'-ribulosylformimino)-5-amino-1-(5''-phospho-D-ribosyl)-4-imidazolecarboxamide (R04640, EC 5.3.1.16). Catalysed by phosphoribosylformimino-5-aminoimidazole carboxamide ribotide isomerase: R50345_00830.
Step 5: N-(5'-Phospho-D-1'-ribulosylformimino)-5-amino-1-(5''-phospho-D-ribosyl)-4-imidazolecarboxamide <=> D-erythro-1-(Imidazol-4-yl)glycerol 3-phosphate. N-(5'-Phospho-D-1'-ribulosylformimino)-5-amino-1-(5''-phospho-D-ribosyl)-4-imidazolecarboxamide + L-Glutamine <=> D-erythro-1-(Imidazol-4-yl)glycerol 3-phosphate + 1-(5'-Phosphoribosyl)-5-amino-4-imidazolecarboxamide + L-Glutamate (R04558, EC 4.3.2.10). Catalysed by imidazole glycerol-phosphate synthase subunit HisF: R50345_00835; imidazole glycerol-phosphate synthase subunit HisH: hisH (R50345_00825).
Step 6: D-erythro-1-(Imidazol-4-yl)glycerol 3-phosphate <=> 3-(Imidazol-4-yl)-2-oxopropyl phosphate. D-erythro-1-(Imidazol-4-yl)glycerol 3-phosphate <=> 3-(Imidazol-4-yl)-2-oxopropyl phosphate + H2O (R03457, EC 4.2.1.19). Catalysed by imidazoleglycerol-phosphate dehydratase: R50345_00820.
Step 7: 3-(Imidazol-4-yl)-2-oxopropyl phosphate <=> L-Histidinol phosphate. L-Histidinol phosphate + 2-Oxoglutarate <=> 3-(Imidazol-4-yl)-2-oxopropyl phosphate + L-Glutamate (R03243, EC 2.6.1.9). Catalysed by histidinol-phosphate aminotransferase: R50345_20705.
Step 8: L-Histidinol phosphate <=> L-Histidinol. L-Histidinol phosphate + H2O <=> L-Histidinol + Orthophosphate (R03013, EC 3.1.3.15). Catalysed by histidinol-phosphatase (PHP family): R50345_00845, R50345_25545.
Step 9: L-Histidinol <=> L-Histidinal. L-Histidinol + NAD+ <=> L-Histidinal + NADH + H+ (R03012, EC 1.1.1.23). Catalysed by histidinol dehydrogenase: R50345_00815.
Step 10: L-Histidinal <=> L-Histidine. L-Histidinal + H2O + NAD+ <=> L-Histidine + NADH + H+ (R01163, EC 1.1.1.23). Catalysed by histidinol dehydrogenase: R50345_00815.

[Glycolysis (Embden-Meyerhof pathway), glucose => pyruvate (module M00001, complete in this genome)]
Step 1: alpha-D-Glucose <=> alpha-D-Glucose 6-phosphate. ATP + alpha-D-Glucose <=> ADP + alpha-D-Glucose 6-phosphate (R01786, EC 2.7.1.2). Catalysed by glucokinase: R50345_00895, R50345_04960, R50345_13870, R50345_20005.
Step 2: alpha-D-Glucose 6-phosphate <=> D-Fructose 6-phosphate. Reaction R13199 (R50345_06295), as in step 9 of module M00004.
Step 3: D-Fructose 6-phosphate <=> D-Fructose 1,6-bisphosphate. ATP + D-Fructose 6-phosphate <=> ADP + D-Fructose 1,6-bisphosphate (R00756, EC 2.7.1.11). Catalysed by 6-phosphofructokinase 1: R50345_10720.
Step 4: D-Fructose 1,6-bisphosphate <=> Glycerone phosphate + D-Glyceraldehyde 3-phosphate (R01068, EC 4.1.2.13). Catalysed by fructose-bisphosphate aldolase, class I: R50345_17485; fructose-bisphosphate aldolase, class II: R50345_00630.
Step 5: Glycerone phosphate <=> D-Glyceraldehyde 3-phosphate. D-Glyceraldehyde 3-phosphate <=> Glycerone phosphate (R01015, EC 5.3.1.1). Catalysed by triosephosphate isomerase (TIM): tpiA (R50345_00965).
Step 6: D-Glyceraldehyde 3-phosphate <=> 3-Phospho-D-glyceroyl phosphate. D-Glyceraldehyde 3-phosphate + Orthophosphate + NAD+ <=> 3-Phospho-D-glyceroyl phosphate + NADH + H+ (R01061, EC 1.2.1.12). Catalysed by glyceraldehyde 3-phosphate dehydrogenase (phosphorylating): R50345_00955.
Step 7: 3-Phospho-D-glyceroyl phosphate <=> 3-Phospho-D-glycerate. ATP + 3-Phospho-D-glycerate <=> ADP + 3-Phospho-D-glyceroyl phosphate (R01512, EC 2.7.2.3). Catalysed by phosphoglycerate kinase: pgk (R50345_00960).
Step 8: 3-Phospho-D-glycerate <=> 2-Phospho-D-glycerate. 2-Phospho-D-glycerate <=> 3-Phospho-D-glycerate (R01518, EC 5.4.2.11, 5.4.2.12). Catalysed by 2,3-bisphosphoglycerate-dependent phosphoglycerate mutase: R50345_05465, R50345_11665, gpmA (R50345_25480); 2,3-bisphosphoglycerate-independent phosphoglycerate mutase: R50345_00970; 2,3-bisphosphoglycerate-dependent phosphoglycerate mutase: R50345_05255, R50345_10940.
Step 9: 2-Phospho-D-glycerate <=> Phosphoenolpyruvate. 2-Phospho-D-glycerate <=> Phosphoenolpyruvate + H2O (R00658, EC 4.2.1.11). Catalysed by enolase 1/2/3: eno (R50345_00975).
Step 10: Phosphoenolpyruvate <=> Pyruvate. ATP + Pyruvate <=> ADP + Phosphoenolpyruvate (R00200, EC 2.7.1.40). Catalysed by pyruvate kinase: R50345_09600.

[Methionine biosynthesis, aspartate => homoserine => methionine (module M00017, complete in this genome)]
Step 1: L-Aspartate <=> 4-Phospho-L-aspartate. ATP + L-Aspartate <=> ADP + 4-Phospho-L-aspartate (R00480, EC 2.7.2.4). Catalysed by aspartate kinase: R50345_18555, R50345_21635.
Step 2: 4-Phospho-L-aspartate <=> L-Aspartate 4-semialdehyde. L-Aspartate 4-semialdehyde + Orthophosphate + NADP+ <=> 4-Phospho-L-aspartate + NADPH + H+ (R02291, EC 1.2.1.11). Catalysed by aspartate-semialdehyde dehydrogenase: R50345_12915.
Step 3: L-Aspartate 4-semialdehyde <=> L-Homoserine. L-Homoserine + NAD+ <=> L-Aspartate 4-semialdehyde + NADH + H+ (R01773, EC 1.1.1.3). Catalysed by homoserine dehydrogenase: R50345_24170. Alternatively: L-Homoserine + NADP+ <=> L-Aspartate 4-semialdehyde + NADPH + H+ (R01775, EC 1.1.1.3). Catalysed by homoserine dehydrogenase: R50345_24170.
Step 4: L-Homoserine <=> O-Succinyl-L-homoserine. Succinyl-CoA + L-Homoserine <=> CoA + O-Succinyl-L-homoserine (R01777, EC 2.3.1.46). Catalysed by homoserine O-succinyltransferase/O-acetyltransferase: R50345_08530.
Step 5: O-Succinyl-L-homoserine <=> L-Cystathionine. O-Succinyl-L-homoserine + L-Cysteine <=> L-Cystathionine + Succinate (R03260, EC 2.5.1.48). Catalysed by cystathionine gamma-synthase: R50345_08535.
Step 6: From the product of step 3: L-Homoserine <=> O-Phospho-L-homoserine. ATP + L-Homoserine <=> ADP + O-Phospho-L-homoserine (R01771, EC 2.7.1.39). Catalysed by homoserine kinase: R50345_24165.
Step 7: O-Phospho-L-homoserine <=> L-Cystathionine. Reaction R13363. No gene is listed for this step.
Step 8: L-Cystathionine <=> L-Homocysteine. L-Cystathionine + H2O <=> L-Homocysteine + Ammonia + Pyruvate (R01286, EC 4.4.1.13). Catalysed by cysteine-S-conjugate beta-lyase: R50345_01990, R50345_10410.
